One subsystem of bin16.mdl (vicru93/Community-scale-metabolic-modelling-in-AD), a genome-scale metabolic model of an organism or community that the file does not name: 5 reactions and 2 genes.
The model file names no subsystems; reactions are grouped by the subsystem or pathway that their identifiers have in BiGG, VMH, KEGG or MetaCyc, so a group may be only a fragment of its pathway.

reaction | equation | compartment | EC | gene rule | PMID
1-Deoxy-D-xylulose kinase | ATP + 1-Deoxy-D-xylulose → ADP + H+ + 1-deoxy-D-xylulose5-phosphate | cytosol | 2.7.1.- | bin16.fa_assembly.RAST.CDS.857 and bin16.fa_assembly.RAST.CDS.857_mRNA | -
O-Succinylbenzoyl-CoA 1,4-dihydroxy-2-naphthoate-lyase | Succinylbenzoyl-CoA → CoA + 1-4-Dihydroxy-2-naphthoate | cytosol | 4.1.3.36 | - | -
2-octaprenyl-6-methoxyphenol hydroxylase (anaerobic) | 2-Octaprenyl-6-methoxyphenol + 3 H2O + 2 ATP + NAD → 2-Octaprenyl-6-methoxy-1,4-benzoquinol + NADH + 2 ADP + 2 Phosphate + 3 H+ | cytosol | - | - | -
protoporphyrinogen oxidase (anaerobic) | ProtoporphyrinogenIX + 3 Fumarate → Protoporphyrin + 3 Succinate | cytosol | 1.3.3.4 | - | -
2-Octaprenyl-3-methyl-6-methoxy-1,4-benzoquinol hydroxylase (anaerobic) | 2-Octaprenyl3-methyl-6-methoxy- 1,4-benzoquinol + 3 H2O + 2 ATP + NAD → NADH + 2 ADP + 2 Phosphate + 3 H+ + 2-Octaprenyl-3-methyl-5-hydroxy-6-methoxy-1,4-benzoquinol | cytosol | - | - | -

Subsystem: Cofactor and Prosthetic Group Biosynthesis